One subsystem of AGORA2 Klebsiella pneumoniae ATCC 25955, a genome-scale metabolic model of Klebsiella pneumoniae ATCC 25955, version 2.01: 18 reactions and 26 genes.
Reactions are grouped by the subsystem they have in other AGORA2 strains.

reaction | equation | compartment | EC | gene rule | PMID
ATP:2-deoxy-5-hydroxymethylcytidine-5-diphosphate phosphotransferase | 2-Deoxy-5-hydroxymethylcytidine-5-diphosphate + ATP ⇌ 2-Deoxy-5-hydroxymethylcytidine-5-triphosphate + ADP | cytoplasm | - | WP_004144312.1 | -
Cytosine Deaminase | cytosine + H2O + H+ → Ammonium + uracil | cytoplasm | 3.5.4.1 | K685_RS0118125 or WP_004191372.1 or K685_RS0108375 or K685_RS0100535 or WP_004174045.1 | -
Pyrimidine-Nucleoside Phosphorylase (Uracil) | phosphate + Uridine ⇌ alpha-D-Ribose 1-phosphate + uracil | cytoplasm | 2.4.2.2, 2.4.2.3 | WP_004181652.1 or K685_RS0108940 | -
dCTP aminohydrolase (dUMP-forming) | dCTP + 2 H2O → dUMP + Ammonium + Diphosphate | cytoplasm | - | K685_RS0116020 or WP_002912869.1 | -
5-Nucleotidase (dUMP) | dUMP + H2O → Deoxyuridine + phosphate | cytoplasm | 3.1.3.5, 3.1.3.89 | K685_RS0111015 or WP_032428457.1 or K685_RS0120595 or K685_RS0122635 | -
Dihydropyrimidinase (5, 6-Dihydrouracil) | 5,6-dihydrouracil + H2O → N-carbamoyl-beta-alaninate + H+ | cytoplasm | 3.5.2.2 | K685_RS0109815 or K685_RS0115835 | -
B-Ureidopropionase | N-carbamoyl-beta-alaninate + H2O + 2 H+ → beta-alanine + CO2 + Ammonium | cytoplasm | 3.5.1.6 | K685_RS0117765 or K685_RS0113355 | -
Dihydropyrimidinase (Dihydrothymine) | 5,6-dihydrothymine + H2O → 3-Ureidoisobutyrate + H+ | cytoplasm | 3.5.2.2 | K685_RS0115835 or K685_RS0109815 | -
Beta-Ureidopropionase (D-3-Amino-Isobutanoate Forming) | 3-Ureidoisobutyrate + H2O + 2 H+ → D-3-Amino-isobutanoate + CO2 + Ammonium | cytoplasm | - | K685_RS0117765 or K685_RS0113355 | -
DUTP Diphosphatase | dUTP + H2O → dUMP + H+ + Diphosphate | cytoplasm | 3.6.1.-, 3.6.1.23, 3.6.1.9 | K685_RS0107620 or WP_004145270.1 or K685_RS0103620 or WP_004144532.1 or WP_038806659.1 | -
5-Methylcytosine aminohydrolase | 5-Methylcytosine + H2O + H+ → Ammonium + Thymine | cytoplasm | 3.5.4.1 | K685_RS0100535 or K685_RS0108375 or WP_004191372.1 or K685_RS0118125 or WP_004174045.1 | -
Thymidine Phosphorylase | phosphate + Thymidine ⇌ 2-Deoxy-D-ribose 1-phosphate + Thymine | cytoplasm | 2.4.2.2, 2.4.2.4 | WP_004178548.1 or K685_RS0106430 | -
5-Nucleotidase (UMP) | H2O + UMP → phosphate + Uridine | cytoplasm | 3.1.3.5 | K685_RS0120595 or WP_032428457.1 or K685_RS0111015 | -
5-Nucleotidase (dCMP) | dCMP + H2O → Deoxycytidine + phosphate | cytoplasm | 3.1.3.5, 3.1.3.89 | K685_RS0111015 or WP_032428457.1 or K685_RS0120595 | -
Deoxycytidine Deaminase | Deoxycytidine + H2O + H+ → Deoxyuridine + Ammonium | cytoplasm | 3.5.4.5 | WP_002912869.1 or K685_RS0116020 or K685_RS0113895 | -
5-Nucleotidase (CMP) | CMP + H2O → Cytidine + phosphate | cytoplasm | 3.1.3.5, 3.1.3.91 | K685_RS0120595 or WP_032428457.1 or K685_RS0111015 | -
Cytidine Deaminase | Cytidine + H2O + H+ → Ammonium + Uridine | cytoplasm | 3.5.4.5 | WP_002912869.1 or K685_RS0116020 or K685_RS0113895 | -
5-Nucleotidase (dTMP) | dTMP + H2O → phosphate + Thymidine | cytoplasm | 3.1.3.35, 3.1.3.5, 3.1.3.89 | K685_RS0111015 or WP_032428457.1 or K685_RS0120595 | -

Subsystem: Pyrimidine catabolism